Organism: Rattus norvegicus
Category: Metabolic

## Summary
A triglyceride (TG, triacylglycerol, TAG, or triacylglyceride) is an ester derived from glycerol and three fatty acids. Triglycerides are the main constituents of body fat in humans and other animals, as well as vegetable fat. They are also present in the blood to enable the bidirectional transference of adipose fat and blood glucose from the liver, and are a major component of human skin oils (Wikipedia). De novo biosynthesis of triglycerides is also known as the phosphatidic acid pathway, and it is mainly associated with the liver and adipose tissue. All membrane-localized enzymes are coloured dark green in the image. First, dihydroxyacetone phosphate (or glycerone phosphate) from glycolysis is used by the cytosolic enzyme glycerol-3-phosphate dehydrogenase [NAD(+)] to synthesize sn-glycerol 3-phosphate. Second, the mitochondrial outer membrane enzyme glycerol-3-phosphate acyltransferase esterifies an acyl-group to the sn-1 position of sn-glycerol 3-phosphate to form 1-acyl-sn-glycerol 3-phosphate (lysophosphatidic acid or LPA). The next three steps are localized to the endoplasmic reticulum membrane. The enzyme 1-acyl-sn-glycerol-3-phosphate acyltransferase converts LPA into phosphatidic acid (1,2-diacyl-sn-glycerol 3-phosphate) by esterifying an acyl-group to the sn-2 position of the glycerol backbone. Next, magnesium-dependent phosphatidate phosphatase catalyzes the conversion of phosphatidic acid into diacylglycerol. Last, the enzyme diacylglycerol O-acyltransferase synthesizes triacylglycerol from diacylglycerol and a fatty acyl-CoA.

## Reactions and transport
1. NADH + Dihydroxyacetone phosphate + Hydrogen Ion => NAD + Glycerol 3-phosphate; catalysed by Glycerol-3-phosphate dehydrogenase [NAD(+)], cytoplasmic (Gpd1l)
2. Glycerol 3-phosphate + cis-Vaccenoyl-CoA => Coenzyme A + LPA(18:1(11Z)/0:0); catalysed by Glycerol-3-phosphate acyltransferase 2, mitochondrial (Gpat2)
3. Transport: LPA(18:1(11Z)/0:0) [Mitochondrial Outer Membrane] => LPA(18:1(11Z)/0:0) [Endoplasmic Reticulum Membrane]
4. Oleoyl-CoA + LPA(18:1(11Z)/0:0) => Coenzyme A + PA(18:1(11Z)/18:1(9Z)); catalysed by 1-acylglycerol-3-phosphate O-acyltransferase 1
5. Water + PA(18:1(11Z)/18:1(9Z)) => DG(18:1(11Z)/18:1(9Z)/0:0) + Phosphate; catalysed by Lipin 2
6. DG(18:1(11Z)/18:1(9Z)/0:0) + Oleoyl-CoA => Coenzyme A + TG(18:1(11Z)/18:1(9Z)/18:1(9Z)); catalysed by Diacylglycerol O-acyltransferase (Dgat1)

## Linked pathways
Glycolysis via Dihydroxyacetone phosphate

## Proteins
Glycerol-3-phosphate dehydrogenase [NAD(+)] (Gpd1l, D3ZAP9); Glycerol-3-phosphate acyltransferase 2, mitochondrial (Gpat2, D3ZI76); 1-acylglycerol-3-phosphate O-acyltransferase 1; Lipin 2; Diacylglycerol O-acyltransferase 1 (Dgat1, Q9ERM3)

## Metabolites
Coenzyme A; DG(18:1(11Z)/18:1(9Z)/0:0); Dihydroxyacetone phosphate; Glycerol 3-phosphate; Hydrogen Ion; LPA(18:1(11Z)/0:0); NAD; NADH; Oleoyl-CoA; PA(18:1(11Z)/18:1(9Z)); Phosphate; TG(18:1(11Z)/18:1(9Z)/18:1(9Z)); Water; cis-Vaccenoyl-CoA

Pathway: De Novo Triacylglycerol Biosynthesis TG(18:1(11Z)/18:1(9Z)/18:1(9Z)) (SMP0090141, PW091161)